KBase model GCF_000007785.1: Pentose and glucuronate interconversions
Organism: Enterococcus faecalis V583
7 reactions and 8 genes.
The model file names no subsystems; reactions are grouped by the subsystem or pathway that their identifiers have in BiGG, VMH, KEGG or MetaCyc, so a group may be only a fragment of its pathway.

1. L-ribulose-5-phosphate 4-epimerase, EC 5.1.3.4
   L-ribulose-5-phosphate ⇌ D-Xylulose5-phosphate  (cytosol)
   Genes: EF1131
   KEGG R05850

2. ATP:D-xylulose 5-phosphotransferase, EC 2.7.1.17
   ATP + D-Lyxulose ⇌ ADP + H+ + D-Xylulose5-phosphate  (cytosol)
   Genes: EF0557
   KEGG R01639

3. D-xylose aldose-ketose-isomerase, EC 5.3.1.5
   Xylose ⇌ D-Lyxulose  (cytosol)
   Genes: EF0556
   KEGG R01432

4. UTP:alpha-D-glucose-1-phosphate uridylyltransferase, EC 2.7.7.9
   UTP + Glucose-1-phosphate ⇌ PPi + UDP-glucose  (cytosol)
   Genes: EF1746
   KEGG R00289

5. ATP:L-xylulose 1-phosphotransferase, EC 2.7.1.5
   ATP + L-Lyxulose ⇌ ADP + H+ + L-Xylulose 1-phosphate  (cytosol)
   Genes: EF0433
   KEGG R01902

6. L-Arabitol:NADP+ 1-oxidoreductase, EC 1.1.1.21
   NADP + L-Lyxitol ⇌ NADPH + H+ + L-Arabinose  (cytosol)
   Genes: EF1138 and EF0629
   KEGG R01759

7. D-mannonate hydro-lyase, EC 4.2.1.8
   D-Mannonate → H2O + 2-keto-3-deoxygluconate  (cytosol)
   Genes: EF3135
   KEGG R05606